Fatty acid elongation in Anabaena sp. 90
Subsystem of Anabaena_sp__90_net_KBase_model (jackmeersman/ComputationalBiologyResearch), a genome-scale metabolic model of Anabaena sp. 90. It holds 12 reactions and 1 gene.
The model file names no subsystems; reactions are grouped by the subsystem or pathway that their identifiers have in BiGG, VMH, KEGG or MetaCyc, so a group may be only a fragment of its pathway.

- NAD + (S)-3-Hydroxyhexadecanoyl-CoA <=> NADH + H+ + 3-Oxopalmitoyl-CoA in the cytosol_0. (S)-3-Hydroxyhexadecanoyl-CoA:NAD+ oxidoreductase (EC 1.1.1.211, 1.1.1.35), encoded by ((kb|g.26751.CDS.4234)) or ((kb|g.26751.CDS.4234)).
- (S)-Hydroxydecanoyl-CoA <=> H2O + (2E)-Decenoyl-CoA in the cytosol_0. (S)-Hydroxydecanoyl-CoA hydro-lyase (EC 4.2.1.17, 4.2.1.74), encoded by kb|g.26751.CDS.4234.
- (S)-3-Hydroxydodecanoyl-CoA <=> H2O + (2E)-Dodecenoyl-CoA in the cytosol_0. (S)-3-Hydroxydodecanoyl-CoA hydro-lyase (EC 4.2.1.17, 4.2.1.74), encoded by kb|g.26751.CDS.4234.
- NAD + (S)-3-Hydroxytetradecanoyl-CoA <=> NADH + H+ + 3-Oxotetradecanoyl-CoA in the cytosol_0. (S)-3-Hydroxytetradecanoyl-CoA:NAD+ oxidoreductase (EC 1.1.1.211, 1.1.1.35), encoded by ((kb|g.26751.CDS.4234)) or ((kb|g.26751.CDS.4234)).
- (S)-3-Hydroxyhexadecanoyl-CoA <=> H2O + (2E)-Hexadecenoyl-CoA in the cytosol_0. (S)-3-Hydroxyhexadecanoyl-CoA hydro-lyase (EC 4.2.1.17, 4.2.1.74), encoded by kb|g.26751.CDS.4234.
- NAD + (S)-Hydroxydecanoyl-CoA <=> NADH + H+ + 3-Oxodecanoyl-CoA in the cytosol_0. (S)-Hydroxydecanoyl-CoA:NAD+ oxidoreductase (EC 1.1.1.211, 1.1.1.35), encoded by ((kb|g.26751.CDS.4234)) or ((kb|g.26751.CDS.4234)).
- (S)-Hydroxyoctanoyl-CoA <=> H2O + (2E)-Octenoyl-CoA in the cytosol_0. (S)-Hydroxyoctanoyl-CoA hydro-lyase (EC 4.2.1.17, 4.2.1.74), encoded by kb|g.26751.CDS.4234.
- NAD + (S)-3-Hydroxyacyl-CoA <=> NADH + H+ + 3-Oxoacyl-CoA in the cytosol_0. (3S)-3-Hydroxyacyl-CoA:NAD+ oxidoreductase (EC 1.1.1.-, 1.1.1.211, 1.1.1.35), encoded by kb|g.26751.CDS.4234.
- NAD + (S)-Hydroxyhexanoyl-CoA <=> NADH + H+ + 3-Oxohexanoyl-CoA in the cytosol_0. (S)-Hydroxyhexanoyl-CoA:NAD+ oxidoreductase (EC 1.1.1.211, 1.1.1.35), encoded by ((kb|g.26751.CDS.4234)) or ((kb|g.26751.CDS.4234)).
- NAD + (S)-3-Hydroxydodecanoyl-CoA <=> NADH + H+ + 3-Oxododecanoyl-CoA in the cytosol_0. (S)-3-Hydroxydodecanoyl-CoA:NAD+ oxidoreductase (EC 1.1.1.211, 1.1.1.35), encoded by ((kb|g.26751.CDS.4234)) or ((kb|g.26751.CDS.4234)).
- (S)-3-Hydroxytetradecanoyl-CoA <=> H2O + (2E)-Tetradecenoyl-CoA in the cytosol_0. (S)-3-Hydroxytetradecanoyl-CoA hydro-lyase (EC 4.2.1.17, 4.2.1.74), encoded by kb|g.26751.CDS.4234.
- NAD + (S)-Hydroxyoctanoyl-CoA <=> NADH + H+ + 3-Oxooctanoyl-CoA in the cytosol_0. (S)-Hydroxyoctanoyl-CoA:NAD+ oxidoreductase (EC 1.1.1.211, 1.1.1.35), encoded by ((kb|g.26751.CDS.4234)) or ((kb|g.26751.CDS.4234)).